One subsystem of Path2Models BMID000000142710, a genome-scale metabolic model of Candidatus Kinetoplastibacterium oncopeltii TCC290E: 14 reactions and 10 genes.
The model assigns no subsystems; reactions are grouped by the KEGG pathway of their KEGG reaction, so a group may be only a fragment of its pathway. Arrows are two-way because the pipeline did not curate directions.

1. 1-Deoxy-D-xylulose-5-phosphate pyruvate-lyase (carboxylating), EC 2.2.1.7
   H(+) + pyruvate + D-glyceraldehyde 3-phosphate <-> CO(2) + 1-deoxy-D-xylulose 5-phosphate(2-)  (intracellular)
   Genes: CONE_0609

2. 1-Deoxy-D-xylulose-5-phosphate isomeroreductase, EC 1.1.1.267
   H(+) + NADPH + 1-deoxy-D-xylulose 5-phosphate(2-) <-> 2-C-methyl-D-erythritol 4-phosphate(2-) + NADP(+)  (intracellular)
   Genes: CONE_0557

3. CTP: 2-C-Methyl-D-erythritol 4-phosphate cytidylyltransferase, EC 2.7.7.60
   H(+) + diphosphate(3-) + 4-CDP-2-C-methyl-D-erythritol(2-) <-> H(+) + 2-C-methyl-D-erythritol 4-phosphate(2-) + CTP(3-)  (intracellular)
   Genes: CONE_0743

4. dimethyallyl diphosphate:NADP+ oxidoreductase, EC 1.17.1.2
   Dimethylallyl diphosphate + H2O + NADP(+) <-> H(+) + NADPH + 1-hydroxy-2-methyl-2-(E)-butenyl 4-diphosphate  (intracellular)
   Genes: CONE_0650

5. (E)-4-hydroxy-3-methylbut-2-en-1-yl-diphosphate:oxidized ferredoxin oxidoreductase (hydrating), EC 1.17.7.1
   H(+) + 2-C-methyl-D-erythritol 2,4-cyclic diphosphate(2-) + 2 reduced ferredoxin <-> 2 oxidized ferredoxin + H2O + 1-hydroxy-2-methyl-2-(E)-butenyl 4-diphosphate  (intracellular)
   Genes: CONE_0627

6. R08210, EC 1.17.1.2
   Dimethylallyl diphosphate + H2O + NAD(+) <-> H(+) + NADH(2-) + 1-hydroxy-2-methyl-2-(E)-butenyl 4-diphosphate  (intracellular)
   Genes: CONE_0650

7. isopentenyl-diphosphate:NAD(P)+ oxidoreductase, EC 1.17.1.2
   H2O + NADP(+) + Isopentenyl diphosphate <-> H(+) + NADPH + 1-hydroxy-2-methyl-2-(E)-butenyl 4-diphosphate  (intracellular)
   Genes: CONE_0650

8. isopentenyl-diphosphate:NAD+ oxidoreductase, EC 1.17.1.2
   H2O + NAD(+) + Isopentenyl diphosphate <-> H(+) + NADH(2-) + 1-hydroxy-2-methyl-2-(E)-butenyl 4-diphosphate  (intracellular)
   Genes: CONE_0650

9. ATP:4-(Cytidine 5'-diphospho)-2-C-methyl-D-erythritol 2-phosphotransferase, EC 2.7.1.148
   H(+) + 4-CDP-2-C-methyl-D-erythritol 2-phosphate + ADP <-> 4-CDP-2-C-methyl-D-erythritol(2-) + ATP  (intracellular)
   Genes: CONE_0311

10. 2-Phospho-4-(cytidine 5'-diphospho)-2-C-methyl-D-erythritol CMP-lyase (cyclizing), EC 4.6.1.12
   4-CDP-2-C-methyl-D-erythritol 2-phosphate <-> 2-C-methyl-D-erythritol 2,4-cyclic diphosphate(2-) + CMP  (intracellular)
   Genes: CONE_0742

11. GPPSYN-RXN, EC 2.5.1.1, 2.5.1.10, 2.5.1.29
   Dimethylallyl diphosphate + Isopentenyl diphosphate <-> Geranyl diphosphate + diphosphate(3-)  (intracellular)
   Genes: CONE_0610

12. Geranyl-diphosphate:isopentenyl-diphosphate geranyltrans-transferase, EC 2.5.1.1, 2.5.1.10, 2.5.1.29
   Geranyl diphosphate + Isopentenyl diphosphate <-> diphosphate(3-) + Farnesyl diphosphate  (intracellular)
   Genes: CONE_0610

13. (2E,6E)-farnesyl-diphosphate:isopentenyl-diphosphate cistransferase (adding 8 isopentenyl units), EC 2.5.1.31
   Farnesyl diphosphate + 8 Isopentenyl diphosphate <-> 8 diphosphate(3-) + Undecaprenyl diphosphate  (intracellular)
   Genes: CONE_0554

14. (2E,6E)-farnesyl-diphosphate:isopentenyl-diphosphate farnesyltranstransferase (adding 5 isopentenyl units), EC 2.5.1.90
   Farnesyl diphosphate + 5 Isopentenyl diphosphate <-> 5 diphosphate(3-) + all-trans-Octaprenyl diphosphate  (intracellular)
   Genes: CONE_0058

Subsystem: Terpenoid backbone biosynthesis